One subsystem of blankName (saracardoso/Metabolic_Models), a genome-scale metabolic model of Homo sapiens: 19 reactions and 16 genes.

1. MAR03275, EC 1.3.8.7, 1.3.8.8, 1.3.8.9, 1.3.99.-
   FAD + linoleoyl-CoA -> FADH2 + trans,cis,cis-2,9,12-octadecatrienoyl-CoA  (mitochondria)
   Genes: ACADVL or ACADL or ACADM or ACAD9
   Evidence: PMID 8973539, 10407780, 11356167
   MetaNetX MNXR125224

2. MAR03277, EC 4.2.1.17
   H2O + trans,cis,cis-2,9,12-octadecatrienoyl-CoA -> (3S)-3-hydroxylinoleoyl-CoA  (mitochondria)
   Genes: HADHA and EHHADH and ECHS1
   Evidence: PMID 9920399, 10407780, 7923814, 9568246

3. MAR03278, EC 1.1.1.35, 1.1.1.211
   (3S)-3-hydroxylinoleoyl-CoA + NAD+ -> 3-oxolinoleoyl-CoA + H+ + NADH  (mitochondria)
   Genes: HSD17B10 and HADHA and HADH
   Evidence: PMID 7846063

4. MAR03279, EC 2.3.1.16, 1.1.1.211
   3-oxolinoleoyl-CoA + CoA -> acetyl-CoA + cis,cis-palmito-7,10-dienoyl-CoA  (mitochondria)
   Genes: HADHA and HADHB and ACAA2
   Evidence: PMID 10407780, 9920399, 7923814, 9568246

5. MAR03280, EC 1.3.8.7, 1.3.8.8, 1.3.8.9, 1.3.99.-
   cis,cis-palmito-7,10-dienoyl-CoA + FAD -> FADH2 + trans,cis,cis-2,7,10-hexadecatrienoyl-CoA  (mitochondria)
   Genes: ACADVL or ACADL or ACADM or ACAD9
   Evidence: PMID 8973539, 10407780, 11356167

6. MAR03281, EC 4.2.1.17
   H2O + trans,cis,cis-2,7,10-hexadecatrienoyl-CoA -> (3S)-3-hydroxy-cis,cis-palmito-7,10-dienoyl-CoA  (mitochondria)
   Genes: HADHA and EHHADH and ECHS1
   Evidence: PMID 9920399, 9568246, 7923814, 10407780, 7775433, 10407780

7. MAR03282, EC 1.1.1.35, 1.1.1.211
   (3S)-3-hydroxy-cis,cis-palmito-7,10-dienoyl-CoA + NAD+ -> 3-oxo-cis,cis-7,10-hexadecadienoyl-CoA + H+ + NADH  (mitochondria)
   Genes: HSD17B10 and HADHA and HADH
   Evidence: PMID 10407780, 7775433

8. MAR03283, EC 2.3.1.16, 1.1.1.211
   3-oxo-cis,cis-7,10-hexadecadienoyl-CoA + CoA -> acetyl-CoA + cis,cis-myristo-5,8-dienoyl-CoA  (mitochondria)
   Genes: HADHA and HADHB and ACAA2
   Evidence: PMID 10407780, 9568246, 7923814, 9920399, 7775433, 10407780

9. MAR03284, EC 1.3.8.7, 1.3.8.8, 1.3.8.9, 1.3.99.-
   cis,cis-myristo-5,8-dienoyl-CoA + FAD -> FADH2 + trans-2-cis,cis-5,8-tetradecatrienoyl-CoA  (mitochondria)
   Genes: ACADVL or ACADL or ACADM or ACAD9
   Evidence: PMID 8973539, 10407780, 11356167

10. MAR03285, EC 4.2.1.17
   H2O + trans-2-cis,cis-5,8-tetradecatrienoyl-CoA -> 3(S)-hydroxy-(5Z,8Z)-tetradecadienoyl-CoA  (mitochondria)
   Genes: HADHA and EHHADH and ECHS1

11. MAR03286, EC 1.1.1.35, 1.1.1.211
   3(S)-hydroxy-(5Z,8Z)-tetradecadienoyl-CoA + NAD+ -> 3-oxo-cis,cis-5,8-tetradecadienoyl-CoA + H+ + NADH  (mitochondria)
   Genes: HSD17B10 and HADHA and HADH

12. MAR03287, EC 2.3.1.16, 1.1.1.211
   3-oxo-cis,cis-5,8-tetradecadienoyl-CoA + CoA -> acetyl-CoA + cis,cis-3,6-dodecadienoyl-CoA  (mitochondria)
   Genes: HADHA and HADHB and ACAA2

13. MAR03288, EC 5.3.3.8, 5.3.3.-
   cis,cis-3,6-dodecadienoyl-CoA -> trans,cis-lauro-2,6-dienoyl-CoA  (mitochondria)
   Genes: ECH1 or ECI1 or ECI2 or EHHADH
   Evidence: PMID 10407780
   KEGG R04756; MetaNetX MNXR109096

14. MAR03290, EC 4.2.1.17
   H2O + trans,cis-lauro-2,6-dienoyl-CoA -> (3S)-3-hydroxydodec-cis-6-enoyl-CoA  (mitochondria)
   Genes: HADHA and EHHADH and ECHS1
   Evidence: PMID 9920399, 10407780, 7923814, 9568246
   MetaNetX MNXR125225

15. MAR03292, EC 1.1.1.35, 1.1.1.211
   (3S)-3-hydroxydodec-cis-6-enoyl-CoA + NAD+ -> 3-oxolaur-6-cis-enoyl-CoA + H+ + NADH  (mitochondria)
   Genes: HSD17B10 and HADHA and HADH

16. MAR03293, EC 2.3.1.16, 1.1.1.211
   3-oxolaur-6-cis-enoyl-CoA + CoA -> 4-cis-decenoyl-CoA + acetyl-CoA  (mitochondria)
   Genes: HADHA and HADHB and ACAA2
   Evidence: PMID 7923814, 9920399, 10407780, 9568246

17. MAR03294, EC 1.3.8.7, 1.3.8.8, 1.3.8.9, 1.3.99.-
   4-cis-decenoyl-CoA + FAD -> 2-trans-4-cis-decadienoyl-CoA + FADH2  (mitochondria)
   Genes: ACADVL or ACADL or ACADM or ACAD9
   Evidence: PMID 8973539, 10407780, 11356167

18. MAR03296, EC 1.3.1.34
   2-trans-4-cis-decadienoyl-CoA + H+ + NADH -> NAD+ + trans-3-decenoyl-CoA  (mitochondria)
   Genes: DECR1 or DECR2
   Evidence: PMID 7775433, 11356164
   MetaNetX MNXR124610 Closed in the default model.

19. MAR03298, EC 5.3.3.8
   (2E)-decenoyl-CoA <-> trans-3-decenoyl-CoA  (mitochondria)
   Genes: ECI1 or ECI2
   Evidence: PMID 11356164, 7775433
   MetaNetX MNXR118942

Genes: ACADVL, ACADL, ACADM, ACAD9, HADHA, EHHADH, ECHS1, HSD17B10, HADH, HADHB, ACAA2, ECH1, ECI1, ECI2, DECR1, DECR2

Subsystem: Beta oxidation of di-unsaturated fatty acids (n-6) (mitochondrial)